Inositol phosphate metabolism in Staphylococcus epidermidis VCU144
Subsystem of AGORA2 Staphylococcus epidermidis VCU144, a genome-scale metabolic model of Staphylococcus epidermidis VCU144, version 2.01. It holds 6 reactions and 5 genes.

reaction | equation | compartment | EC | gene rule | PMID
HMR_6568: ATP:1D-Myo-Inositol-1, 3, 4, 6-Tetrakisphosphate 5-Phosphotransferase | ATP + myo-inositol 1,3,4,6-tetrakisphosphate(8-) → ADP + H+ + myo-inositol 1,3,4,5,6-pentakisphosphate(10-) | cytosol | 2.7.1.140 | WP_002467753.1 or SEVCU144_RS09525 | -
MINOHPPH: myo-Inositol-hexakisphosphate 6-phosphohydrolase | H2O + myo-inositol hexakisphosphate(12-) ⇌ myo-inositol 1,3,4,5,6-pentakisphosphate(10-) + phosphate | cytosol | - | SEVCU144_RS06695 | -
MI1PP: Myo-Inositol 1-Phosphatase | H2O + 1D-myo-inositol 1-phosphate(2-) → myo-inositol + phosphate | cytosol | 3.1.3.25 | SEVCU144_RS11040 | -
MI3PP: Myo-Inositol 3-Phosphatase | H2O + 1D-myo-inositol 3-phosphate(2-) → myo-inositol + phosphate | cytosol | 3.1.3.25 | SEVCU144_RS11040 | -
MI4PP: Myo-Inositol 4-Phosphatase | H2O + 1D-myo-inositol 4-phosphate(2-) → myo-inositol + phosphate | cytosol | 3.1.3.25 | SEVCU144_RS11040 | -
PMIPPT: ATP:1-phosphatidyl-1D-myo-inositol-4-phosphate 5-phosphotransferase | ATP + 1-phosphatidyl-1D-myo-inositol 4-phosphate(3-) ⇌ ADP + H+ + phosphatidylinositol 4,5-bisphosphate | cytosol | - | WP_002485736.1 | -

Genes: WP_002467753.1, SEVCU144_RS09525, SEVCU144_RS11040, SEVCU144_RS06695, WP_002485736.1